# RNA degradation - Capnocytophaga sp. oral taxon 902
KEGG pathway capo03018
Organism: Capnocytophaga sp. oral taxon 902 (Prokaryotes > Bacteria > Bacteroidota > Capnocytophaga)
The steps and any description are KEGG's general ones. This genome's genes are matched to them by orthology.
Class: Genetic Information Processing > Folding, sorting and degradation

The correct processing, quality control and turnover of cellular RNA molecules are critical to many aspects in the expression of genetic information. In eukaryotes, two major pathways of mRNA decay exist and both pathways are initiated by poly(A) shortening of the mRNA. In the 5' to 3' pathway, this is followed by decapping which then permits the 5' to 3' exonucleolytic degradation of transcripts. In the 3' to 5' pathway, the exosome, a large multisubunit complex, plays a key role. The exosome exists in archaeal cells, too. In bacteria, endoribonuclease E, a key enzyme involved in RNA decay and processing, organizes a protein complex called degradosome. RNase E or R interacts with the phosphate-dependent exoribonuclease polynucleotide phosphorylase, DEAD-box helicases, and additional factors in the RNA-degrading complex.

Genes:
  eno (HW278_02670): phosphopyruvate hydratase [K01689; EC 4.2.1.11]
  HW278_10745: polyribonucleotide nucleotidyltransferase [K00962; EC 2.7.7.8]
  rnr (HW278_05580): ribonuclease R [K12573; EC 3.1.13.1]
  HW278_03630: DEAD/DEAH box helicase [K05592; EC 5.6.2.7]
  HW278_12025: RecQ family ATP-dependent DNA helicase [K03654; EC 5.6.2.4]
  rho (HW278_00470): transcription termination factor Rho [K03628]
  rny (HW278_05355): ribonuclease Y [K18682; EC 3.1.-.-]
  pfkA (HW278_10350): 6-phosphofructokinase [K00850; EC 2.7.1.11]
  dnaK (HW278_11790): molecular chaperone DnaK [K04043]
  groL (HW278_02875): chaperonin GroEL [K04077; EC 5.6.1.7]
  ppk1 (HW278_11320): polyphosphate kinase 1 [K00937; EC 2.7.4.1]
  HW278_00495: HD domain-containing protein [K00974; EC 2.7.7.72, 3.1.3.-, 3.1.4.-]
